One subsystem of Gut microbiome atlas model msp_1631, a genome-scale metabolic model of Oxalobacter formigenes 2 (metagenomic species pangenome msp_1631): 5 reactions.
The model file names no subsystems; reactions are grouped by the subsystem or pathway that their identifiers have in BiGG, VMH, KEGG or MetaCyc, so a group may be only a fragment of its pathway.

- H+ + H2CO3 <-> H2O + CO2 in the cytosol. Carbonic acid hydro-lyase (EC 4.2.1.1), no gene assigned.
- NADH + 2 H+ + Hydroxylamine -> H2O + NAD + NH3 in the cytosol. Ammonia:(acceptor) oxidoreductase (EC 1.7.1.10, 1.7.99.1), no gene assigned.
- 2 H2O + R-CN <-> NH3 + Carboxylic acid in the cytosol. Nitrile aminohydrolase (EC 3.5.5.1, 3.5.5.2, 3.5.5.5, 3.5.5.7), no gene assigned.
- ADP + Carbamoylphosphate -> ATP + H+ + Carbamate in the cytosol. ATP:carbamate phosphotransferase (EC 2.7.2.2), no gene assigned.
- O2 + FMNH2 + Ethylnitronate -> H2O + FMN + Acetaldehyde + Nitrite in the cytosol. ethylnitronate:oxygen 2-oxidoreductase (nitrite-forming) (EC 1.13.12.16), no gene assigned.

Subsystem: Nitrogen metabolism